A KEGG organism pathway
Organism: Acinetobacter sp. NyZ410 (Prokaryotes > Bacteria > other Gammaproteobacteria > Acinetobacter)
Genes are placed on KEGG's reference pathway by orthology. The organism may not use every step.
Only part of this genome's gene assignments is listed here. (part 3 of 3)

[Further reactions]
(S)-1-Pyrroline-5-carboxylate <=> L-Proline. L-Proline + NAD+ <=> (S)-1-Pyrroline-5-carboxylate + NADH + H+ (R01248, EC 1.5.1.2). Catalysed by pyrroline-5-carboxylate reductase: proC.
GMP <=> Guanosine. GMP + H2O <=> Guanosine + Orthophosphate (R01227, EC 3.1.3.5). Catalysed by 5'/3'-nucleotidase: surE.
Chorismate <=> Prephenate (R01715, EC 5.4.99.5). Catalysed by chorismate mutase / prephenate dehydratase: pheA (MTO68_14650).
Prephenate <=> Phenylpyruvate. Prephenate <=> Phenylpyruvate + H2O + CO2 (R01373, EC 4.2.1.51). Catalysed by chorismate mutase / prephenate dehydratase: pheA.
Phenylpyruvate <=> L-Phenylalanine. L-Phenylalanine + 2-Oxoglutarate <=> Phenylpyruvate + L-Glutamate (R00694, EC 2.6.1.9). Catalysed by histidinol-phosphate aminotransferase: hisC.
4-Aminobutanoate <=> Succinate semialdehyde. 4-Aminobutanoate + 2-Oxoglutarate <=> Succinate semialdehyde + L-Glutamate (R01648, EC 2.6.1.19). Catalysed by 4-aminobutyrate aminotransferase: gabT (MTO68_17815).
Phosphatidylserine <=> Phosphatidylethanolamine. Phosphatidylserine <=> Phosphatidylethanolamine + CO2 (R02055, EC 4.1.1.65). Catalysed by phosphatidylserine decarboxylase: asd (MTO68_00525).
L-Arogenate <=> L-Phenylalanine. L-Arogenate <=> L-Phenylalanine + H2O + CO2 (R00691, EC 4.2.1.51). Catalysed by chorismate mutase / prephenate dehydratase: pheA.
O-Acetyl-L-serine + Hydrogen sulfide <=> L-Cysteine. O-Acetyl-L-serine + Hydrogen sulfide <=> L-Cysteine + Acetate (R00897, EC 2.5.1.47). Catalysed by cysteine synthase: cysK (MTO68_12480).
Choline <=> Betaine aldehyde. Choline + Acceptor <=> Betaine aldehyde + Reduced acceptor (R01025, EC 1.1.99.1). Catalysed by choline dehydrogenase: betA (MTO68_17895).
Nitrite <=> Ammonia. Ammonia + 3 NAD+ + 2 H2O <=> Nitrite + 3 NADH + 3 H+ (R00787, EC 1.7.1.4). Catalysed by nitrite reductase [NAD(P)H] large subunit: nirD (MTO68_06425).
Nitrite <=> Ammonia. Ammonia + 3 NADP+ + 2 H2O <=> Nitrite + 3 NADPH + 3 H+ (R00789, EC 1.7.1.4). Catalysed by nitrite reductase [NAD(P)H] large subunit: nirD.
Ubiquinone + NADH + H+ => Ubiquinol + NAD+. Ubiquinone + NADH + H+ + 4 H+ <=> Ubiquinol + NAD+ + 4 H+ (R11945, EC 7.1.1.2). Catalysed by NADH-quinone oxidoreductase subunit A: MTO68_04280; NADH-quinone oxidoreductase subunit E: nuoE (MTO68_04295); NADH-quinone oxidoreductase subunit F: nuoF (MTO68_04300); NADH-quinone oxidoreductase subunit H: nuoH (MTO68_04310); NADH-quinone oxidoreductase subunit I: nuoI (MTO68_04315); NADH-quinone oxidoreductase subunit J: nuoJ (MTO68_04320); NADH-quinone oxidoreductase subunit K: nuoK (MTO68_04325); NADH-quinone oxidoreductase subunit L: nuoL (MTO68_04330); NADH-quinone oxidoreductase subunit M: nuoM (MTO68_04335).
Anthranilate <=> Catechol. Anthranilate + Oxygen + NADH + H+ <=> Catechol + Ammonia + CO2 + NAD+ (R00823, EC 1.14.12.1). Catalysed by anthranilate 1,2-dioxygenase (deaminating, decarboxylating) large subunit: antA (MTO68_08385).
Anthranilate <=> Catechol. Anthranilate + Oxygen + NADPH + H+ <=> Catechol + Ammonia + CO2 + NADP+ (R00825, EC 1.14.12.1). Catalysed by anthranilate 1,2-dioxygenase (deaminating, decarboxylating) large subunit: antA.
2-Oxoadipate <=> Glutaryl-CoA. 2-Oxoadipate + CoA + NAD+ <=> Glutaryl-CoA + CO2 + NADH + H+ (R01933, EC 1.2.1.-). Catalysed by dihydrolipoyl dehydrogenase: lpdA; 2-oxoglutarate dehydrogenase E2 component (dihydrolipoamide succinyltransferase): odhB.
Malonyl-[acyl-carrier protein] + Hexadecanoyl-[acp] <=> 3-Oxostearoyl-[acp]. Hexadecanoyl-[acp] + Malonyl-[acyl-carrier protein] <=> 3-Oxostearoyl-[acp] + Acyl-carrier protein + CO2 (R07762, EC 2.3.1.41). Catalysed by 3-oxoacyl-[acyl-carrier-protein] synthase I: MTO68_18765.
Pantetheine 4'-phosphate <=> Dephospho-CoA. Dephospho-CoA + H2O <=> Pantetheine 4'-phosphate + AMP (R03036, EC 3.6.1.9). Catalysed by nucleoside triphosphate diphosphatase: mazG (MTO68_20110).
(S)-3-Hydroxybutanoyl-CoA <=> (R)-3-Hydroxybutanoyl-CoA (R03276, EC 5.1.2.3). Catalysed by 3-hydroxyacyl-CoA dehydrogenase / enoyl-CoA hydratase / 3-hydroxybutyryl-CoA epimerase / enoyl-CoA isomerase: fadB.
3-Oxopropanoate <=> beta-Alanine. beta-Alanine + 2-Oxoglutarate <=> 3-Oxopropanoate + L-Glutamate (R00908, EC 2.6.1.19). Catalysed by 4-aminobutyrate aminotransferase: gabT.
Propanoyl-CoA <=> 2-Methylacetoacetyl-CoA. Propanoyl-CoA + Acetyl-CoA <=> CoA + 2-Methylacetoacetyl-CoA (R00927, EC 2.3.1.16). Catalysed by acetyl-CoA acyltransferase: fadA.
L-Glutamate <=> L-Glutamine. L-Glutamine + H2O <=> L-Glutamate + Ammonia (R00256, EC 6.3.5.5). Catalysed by carbamoyl-phosphate synthase large subunit: carB; carbamoyl-phosphate synthase small subunit: carA.
2-Oxoglutarate <=> L-Glutamate. 2 L-Glutamate + NADP+ <=> L-Glutamine + 2-Oxoglutarate + NADPH + H+ (R00114, EC 1.4.1.13). Catalysed by glutamate synthase (NADPH) large chain: gltB.
L-Glutamate <=> (S)-1-Pyrroline-5-carboxylate. (S)-1-Pyrroline-5-carboxylate + NAD+ + 2 H2O <=> L-Glutamate + NADH + H+ (R00707, EC 1.2.1.88). Catalysed by RHH-type transcriptional regulator, proline utilization regulon repressor / proline dehydrogenase / delta 1-pyrroline-5-carboxylate dehydrogenase: putA.
L-erythro-4-Hydroxyglutamate <=> L-1-Pyrroline-3-hydroxy-5-carboxylate. L-1-Pyrroline-3-hydroxy-5-carboxylate + NAD+ + 2 H2O <=> L-erythro-4-Hydroxyglutamate + NADH + H+ (R04444, EC 1.2.1.88). Catalysed by RHH-type transcriptional regulator, proline utilization regulon repressor / proline dehydrogenase / delta 1-pyrroline-5-carboxylate dehydrogenase: putA.
L-erythro-4-Hydroxyglutamate <=> L-1-Pyrroline-3-hydroxy-5-carboxylate. L-1-Pyrroline-3-hydroxy-5-carboxylate + NADP+ + 2 H2O <=> L-erythro-4-Hydroxyglutamate + NADPH + H+ (R04445, EC 1.2.1.88). Catalysed by RHH-type transcriptional regulator, proline utilization regulon repressor / proline dehydrogenase / delta 1-pyrroline-5-carboxylate dehydrogenase: putA.
L-erythro-4-Hydroxyglutamate <=> L-4-Hydroxyglutamate semialdehyde. L-erythro-4-Hydroxyglutamate + NADH + H+ <=> L-4-Hydroxyglutamate semialdehyde + NAD+ + H2O (R05051, EC 1.2.1.88). Catalysed by RHH-type transcriptional regulator, proline utilization regulon repressor / proline dehydrogenase / delta 1-pyrroline-5-carboxylate dehydrogenase: putA.
Pyruvate <=> (S)-Lactate. (S)-Lactate + 2 Ferricytochrome c <=> Pyruvate + 2 Ferrocytochrome c + 2 H+ (R00196, EC 1.1.2.3). Catalysed by L-lactate dehydrogenase (cytochrome): lldD (MTO68_16115).
Pyruvate <=> Acetyl-CoA. Pyruvate + CoA + NAD+ <=> Acetyl-CoA + CO2 + NADH + H+ (R00209, EC 1.2.1.104). Catalysed by pyruvate dehydrogenase E1 component: aceE (MTO68_00835); dihydrolipoyl dehydrogenase: lpdA.
2-Oxoglutarate <=> Succinyl-CoA. 2-Oxoglutarate + CoA + NAD+ <=> Succinyl-CoA + CO2 + NADH + H+ (R08549, EC 1.2.1.105). Catalysed by dihydrolipoyl dehydrogenase: lpdA; 2-oxoglutarate dehydrogenase E2 component (dihydrolipoamide succinyltransferase): odhB.
2-Methylpropanoyl-CoA <=> 2-Methylprop-2-enoyl-CoA. 2-Methylpropanoyl-CoA + Acceptor <=> 2-Methylprop-2-enoyl-CoA + Reduced acceptor (R02661, EC 1.3.8.1). Catalysed by butyryl-CoA dehydrogenase: MTO68_11900.
2-Methylprop-2-enoyl-CoA <=> (S)-3-Hydroxyisobutyryl-CoA. 2-Methylprop-2-enoyl-CoA + H2O <=> (S)-3-Hydroxyisobutyryl-CoA (R04224, EC 4.2.1.17). Catalysed by 3-hydroxyacyl-CoA dehydrogenase / enoyl-CoA hydratase / 3-hydroxybutyryl-CoA epimerase / enoyl-CoA isomerase: fadB.
Itaconate <=> Itaconyl-CoA. ATP + Itaconate + CoA <=> ADP + Orthophosphate + Itaconyl-CoA (R02404, EC 6.2.1.5). Catalysed by succinyl-CoA synthetase alpha subunit: sucD; succinyl-CoA synthetase beta subunit: sucC.
GTP <=> GMP. GTP + H2O <=> GMP + Diphosphate (R00426, EC 3.6.1.9). Catalysed by nucleoside triphosphate diphosphatase: mazG.
Guanosine 3'-diphosphate 5'-triphosphate <=> Guanosine 3',5'-bis(diphosphate). Guanosine 3'-diphosphate 5'-triphosphate + H2O <=> Guanosine 3',5'-bis(diphosphate) + Orthophosphate (R03409, EC 3.6.1.11, 3.6.1.40). Catalysed by exopolyphosphatase / guanosine-5'-triphosphate,3'-diphosphate pyrophosphatase: ppx (MTO68_03665).
Guanine <=> GMP. GMP + Diphosphate <=> Guanine + 5-Phospho-alpha-D-ribose 1-diphosphate (R01229, EC 2.4.2.8). Catalysed by hypoxanthine phosphoribosyltransferase: hpt (MTO68_23035).
Xanthine <=> Xanthosine 5'-phosphate. Xanthosine 5'-phosphate + Diphosphate <=> Xanthine + 5-Phospho-alpha-D-ribose 1-diphosphate (R02142, EC 2.4.2.8). Catalysed by hypoxanthine phosphoribosyltransferase: hpt.
Xanthosine 5'-phosphate <=> Xanthosine. Xanthosine 5'-phosphate + H2O <=> Xanthosine + Orthophosphate (R02719, EC 3.1.3.5). Catalysed by 5'/3'-nucleotidase: surE.
dGTP <=> dGMP. dGTP + H2O <=> dGMP + Diphosphate (R01855, EC 3.6.1.-). Catalysed by XTP/dITP diphosphohydrolase: rdgB (MTO68_02740).
Deoxyguanosine <=> dGMP. dGMP + H2O <=> Deoxyguanosine + Orthophosphate (R01968, EC 3.1.3.5). Catalysed by 5'/3'-nucleotidase: surE.
Tetrahydrofolate <=> 10-Formyltetrahydrofolate. 10-Formyltetrahydrofolate + H2O <=> Formate + Tetrahydrofolate (R00944, EC 3.5.1.10). Catalysed by formyltetrahydrofolate deformylase: purU (MTO68_02480).
ATP <=> AMP. ATP + H2O <=> AMP + Diphosphate (R00087, EC 3.6.1.9). Catalysed by nucleoside triphosphate diphosphatase: mazG.
dAMP <=> Deoxyadenosine. dAMP + H2O <=> Deoxyadenosine + Orthophosphate (R02088, EC 3.1.3.5). Catalysed by 5'/3'-nucleotidase: surE.
Dimethyl sulfone <=> Methanesulfonic acid. Dimethyl sulfone + 2 Reduced FMN + 2 Oxygen <=> Methanesulfonic acid + Formaldehyde + 2 FMN + 2 H2O (R10203, EC 1.14.14.35). Catalysed by dimethylsulfone monooxygenase: sfnG (MTO68_22340).
IMP <=> Hypoxanthine. IMP + Diphosphate <=> Hypoxanthine + 5-Phospho-alpha-D-ribose 1-diphosphate (R01132, EC 2.4.2.8). Catalysed by hypoxanthine phosphoribosyltransferase: hpt.
3-Methyl-2-oxobutanoic acid <=> L-Valine. L-Valine + Pyruvate <=> 3-Methyl-2-oxobutanoic acid + L-Alanine (R01215, EC 2.6.1.66). Catalysed by alanine-synthesizing transaminase: MTO68_10355.
CTP <=> CMP. CTP + H2O <=> CMP + Diphosphate (R00515, EC 3.6.1.9). Catalysed by nucleoside triphosphate diphosphatase: mazG.
CMP <=> Cytidine. CMP + H2O <=> Cytidine + Orthophosphate (R00511, EC 3.1.3.5). Catalysed by 5'/3'-nucleotidase: surE.
dCTP <=> dUTP. dCTP + H2O <=> dUTP + Ammonia (R02325, EC 3.5.4.13). Catalysed by dCTP deaminase: dcd (MTO68_19285).
dUDP <=> dUMP. ATP + dUMP <=> ADP + dUDP (R02098, EC 2.7.4.9). Catalysed by dTMP kinase: tmk.
L-Serine <=> 5,10-Methylenetetrahydromethanopterin. L-Serine + 5,6,7,8-Tetrahydromethanopterin <=> 5,10-Methylenetetrahydromethanopterin + Glycine + H2O (R09099, EC 2.1.2.1). Catalysed by glycine hydroxymethyltransferase: MTO68_07395.
Chitobiose <=> N-Acetyl-D-glucosamine. Chitobiose + H2O <=> 2 N-Acetyl-D-glucosamine (R00022, EC 3.2.1.52). Catalysed by beta-N-acetylhexosaminidase: nagZ (MTO68_02865).
Uroporphyrinogen I <=> Coproporphyrinogen I. Uroporphyrinogen I <=> Coproporphyrinogen I + 4 CO2 (R04972, EC 4.1.1.37). Catalysed by uroporphyrinogen decarboxylase: hemE.
Heme <=> Heme O. Heme + H2O + trans,trans-Farnesyl diphosphate <=> Heme O + Diphosphate (R07411, EC 2.5.1.141). Catalysed by heme o synthase: cyoE (MTO68_14325).
Hydroxyproline <=> L-1-Pyrroline-3-hydroxy-5-carboxylate. Hydroxyproline + NAD+ <=> L-1-Pyrroline-3-hydroxy-5-carboxylate + NADH + H+ (R03291, EC 1.5.1.2). Catalysed by pyrroline-5-carboxylate reductase: proC.
Hydroxyproline <=> L-1-Pyrroline-3-hydroxy-5-carboxylate. Hydroxyproline + NADP+ <=> L-1-Pyrroline-3-hydroxy-5-carboxylate + NADPH + H+ (R03293, EC 1.5.1.2). Catalysed by pyrroline-5-carboxylate reductase: proC.
UMP <=> UTP. UTP + H2O <=> UMP + Diphosphate (R00662, EC 3.6.1.9). Catalysed by nucleoside triphosphate diphosphatase: mazG.
UMP <=> Uridine. UMP + H2O <=> Uridine + Orthophosphate (R00963, EC 3.1.3.5). Catalysed by 5'/3'-nucleotidase: surE.
UMP <=> Uracil. UMP + Diphosphate <=> Uracil + 5-Phospho-alpha-D-ribose 1-diphosphate (R00966, EC 2.4.2.9). Catalysed by uracil phosphoribosyltransferase: upp (MTO68_04345).
1-Phosphatidyl-D-myo-inositol <=> Inositol 1-phosphate. 1-Phosphatidyl-D-myo-inositol + H2O <=> Inositol 1-phosphate + 1,2-Diacyl-sn-glycerol (R03332, EC 3.1.4.3). Catalysed by phospholipase C: MTO68_18230, MTO68_22615.
4-Hydroxybenzoate <=> 3,4-Dihydroxybenzoate. 4-Hydroxybenzoate + Oxygen + NADPH + H+ <=> 3,4-Dihydroxybenzoate + NADP+ + H2O (R01298, EC 1.14.13.2). Catalysed by p-hydroxybenzoate 3-monooxygenase: pobA (MTO68_18330).
2-Polyprenyl-6-methoxyphenol <=> 2-Polyprenyl-6-methoxy-1,4-benzoquinone. 2-Polyprenyl-6-methoxyphenol + Oxygen <=> 2-Polyprenyl-6-methoxy-1,4-benzoquinone + H2O (R08773, EC 1.14.13.-). Catalysed by 2-octaprenyl-6-methoxyphenol hydroxylase: ubiH.
Links Ubiquinol and Ubiquinone. 2 Ubiquinol + Oxygen + 8 H+ <=> 2 Ubiquinone + 2 H2O + 8 H+ (R11335, EC 7.1.1.3). Catalysed by cytochrome o ubiquinol oxidase subunit I: cyoB (MTO68_14310).
Undecaprenyl-diphospho-N-acetylmuramoyl-L-alanyl-D-glutamyl-meso-2,6-diaminopimeloyl-D-alanyl-D-alanine <=> Undecaprenyl-diphospho-N-acetylmuramoyl-(N-acetylglucosamine)-L-alanyl-D-glutamyl-meso-2,6-diaminopimeloyl-D-alanyl-D-alanine. Undecaprenyl-diphospho-N-acetylmuramoyl-L-alanyl-D-glutamyl-meso-2,6-diaminopimeloyl-D-alanyl-D-alanine + UDP-N-acetyl-alpha-D-glucosamine <=> Undecaprenyl-diphospho-N-acetylmuramoyl-(N-acetylglucosamine)-L-alanyl-D-glutamyl-meso-2,6-diaminopimeloyl-D-alanyl-D-alanine + UDP (R05032, EC 2.4.1.227). Catalysed by UDP-N-acetylglucosamine--N-acetylmuramyl-(pentapeptide) pyrophosphoryl-undecaprenol N-acetylglucosamine transferase: murG (MTO68_00790).
UDP-glucose <=> D-Glucose 1-phosphate. UDP-glucose + H2O <=> UMP + D-Glucose 1-phosphate (R00287, EC 3.6.1.9). Catalysed by nucleoside triphosphate diphosphatase: mazG.
Toluate <=> cis-1,2-Dihydroxy-4-methylcyclohexa-3,5-diene-1-carboxylate. Toluate + Oxygen + NADPH + H+ <=> cis-1,2-Dihydroxy-4-methylcyclohexa-3,5-diene-1-carboxylate + NADP+ (R05291, EC 1.14.12.-). Catalysed by benzoate/toluate 1,2-dioxygenase subunit alpha: benA; benzoate/toluate 1,2-dioxygenase subunit beta: benB.
3-Oxoadipyl-CoA <=> 3-Oxoadipate. Succinyl-CoA + 3-Oxoadipate <=> Succinate + 3-Oxoadipyl-CoA (R02990, EC 2.8.3.6). Catalysed by 3-oxoadipate CoA-transferase, beta subunit: MTO68_08795.
Nicotinate D-ribonucleotide <=> Nicotinate. Nicotinate D-ribonucleotide + Diphosphate + ADP + Orthophosphate <=> Nicotinate + 5-Phospho-alpha-D-ribose 1-diphosphate + ATP + H2O + H+ (R01724, EC 6.3.4.21). Catalysed by nicotinate phosphoribosyltransferase: pncB (MTO68_00515).
Nicotinate D-ribonucleotide <=> Deamino-NAD+. Deamino-NAD+ + H2O <=> AMP + Nicotinate D-ribonucleotide (R03004, EC 3.6.1.22, 3.6.1.9). Catalysed by NAD+ diphosphatase: nudC (MTO68_06725); nucleoside triphosphate diphosphatase: mazG.
Nicotinate D-ribonucleotide <=> Nicotinate D-ribonucleoside. Nicotinate D-ribonucleotide + H2O <=> Nicotinate D-ribonucleoside + Orthophosphate (R03346, EC 3.1.3.5). Catalysed by 5'/3'-nucleotidase: surE.
(1R,6S)-1,6-Dihydroxycyclohexa-2,4-diene-1-carboxylate <=> Benzoate. Benzoate + NADPH + H+ + Oxygen <=> (1R,6S)-1,6-Dihydroxycyclohexa-2,4-diene-1-carboxylate + NADP+ (R05622, EC 1.14.12.10). Catalysed by benzoate/toluate 1,2-dioxygenase subunit alpha: benA; benzoate/toluate 1,2-dioxygenase subunit beta: benB.
Indole <=> L-Tryptophan. L-Serine + Indole <=> L-Tryptophan + H2O (R00674, EC 4.2.1.20). Catalysed by tryptophan synthase alpha chain: trpA.
Pyridoxal phosphate <=> Pyridoxamine phosphate. Pyridoxamine phosphate + H2O + Oxygen <=> Pyridoxal phosphate + Ammonia + Hydrogen peroxide (R00277, EC 1.4.3.5). Catalysed by pyridoxamine 5'-phosphate oxidase: pdxH.
O-Phospho-L-serine <=> L-Cysteine. O-Phospho-L-serine + Hydrogen sulfide <=> L-Cysteine + Orthophosphate (R07274, EC 2.5.1.47). Catalysed by cysteine synthase: cysK.
dTTP <=> dTMP. dTTP + H2O <=> dTMP + Diphosphate (R11323, EC 3.6.1.9). Catalysed by nucleoside triphosphate diphosphatase: mazG.
Thymidine <=> dTMP. dTMP + H2O <=> Thymidine + Orthophosphate (R01569, EC 3.1.3.5). Catalysed by 5'/3'-nucleotidase: surE.
3-Hydroxypimeloyl-CoA <=> 3-Oxopimeloyl-CoA. 3-Hydroxypimeloyl-CoA + NAD+ <=> 3-Oxopimeloyl-CoA + NADH + H+ (R05305, EC 1.1.1.35). Catalysed by 3-hydroxyacyl-CoA dehydrogenase / enoyl-CoA hydratase / 3-hydroxybutyryl-CoA epimerase / enoyl-CoA isomerase: fadB.
3-Oxopimeloyl-CoA <=> Glutaryl-CoA. 3-Oxopimeloyl-CoA + CoA <=> Glutaryl-CoA + Acetyl-CoA (R05586, EC 2.3.1.16). Catalysed by acetyl-CoA acyltransferase: fadA.
Urea <=> HCO3-. Urea + 2 H2O <=> HCO3- + 2 Ammonia (R13420, EC 3.5.1.5). Catalysed by urease subunit alpha: ureC (MTO68_12130); urease subunit beta: MTO68_12135; urease subunit gamma: ureA (MTO68_12140).
O-Acetyl-L-serine <=> S-Sulfo-L-cysteine. O-Acetyl-L-serine + Thiosulfate <=> S-Sulfo-L-cysteine + Acetate (R03132, EC 2.5.1.144). Catalysed by S-sulfo-L-cysteine synthase (O-acetyl-L-serine-dependent): cysM (MTO68_20140).
L-Glutamate 5-semialdehyde <=> L-Glutamate. L-Glutamate 5-semialdehyde + NAD+ + H2O <=> L-Glutamate + NADH + H+ (R00245, EC 1.2.1.88). Catalysed by RHH-type transcriptional regulator, proline utilization regulon repressor / proline dehydrogenase / delta 1-pyrroline-5-carboxylate dehydrogenase: putA.
CDP-diacylglycerol <=> Phosphatidylglycerophosphate. CDP-diacylglycerol + sn-Glycerol 3-phosphate <=> CMP + Phosphatidylglycerophosphate (R01801, EC 2.7.8.5). Catalysed by CDP-diacylglycerol---glycerol-3-phosphate 3-phosphatidyltransferase: pgsA (MTO68_01395).
Cys-Gly <=> Glycine + L-Cysteine. Cys-Gly + H2O <=> L-Cysteine + Glycine (R00899, EC 3.4.11.2). Catalysed by aminopeptidase N: pepN (MTO68_12830).
R-S-Cysteinylglycine <=> S-Substituted L-cysteine. R-S-Cysteinylglycine + H2O <=> S-Substituted L-cysteine + Glycine (R04951, EC 3.4.11.2). Catalysed by aminopeptidase N: pepN.
ITP <=> IMP. ITP + H2O <=> IMP + Diphosphate (R00720, EC 3.6.1.66). Catalysed by XTP/dITP diphosphohydrolase: rdgB; nucleoside triphosphate diphosphatase: mazG.
ITP <=> IDP. ATP + IDP <=> ADP + ITP (R00722, EC 2.7.4.6). Catalysed by nucleoside-diphosphate kinase: ndk.
Deoxycytidine <=> dCMP. dCMP + H2O <=> Deoxycytidine + Orthophosphate (R01664, EC 3.1.3.5). Catalysed by 5'/3'-nucleotidase: surE.
Pyridoxal <=> Pyridoxamine. Pyridoxamine + H2O + Oxygen <=> Pyridoxal + Ammonia + Hydrogen peroxide (R01710, EC 1.4.3.5). Catalysed by pyridoxamine 5'-phosphate oxidase: pdxH.
Pyridoxal <=> Pyridoxine. Pyridoxine + Oxygen <=> Pyridoxal + Hydrogen peroxide (R01711, EC 1.4.3.5). Catalysed by pyridoxamine 5'-phosphate oxidase: pdxH.
Nicotinamide-beta-riboside <=> Nicotinamide D-ribonucleotide. Nicotinamide D-ribonucleotide + H2O <=> Nicotinamide-beta-riboside + Orthophosphate (R02323, EC 3.1.3.5). Catalysed by 5'/3'-nucleotidase: surE.
Nicotinamide D-ribonucleotide <=> NAD+. NAD+ + H2O <=> AMP + Nicotinamide D-ribonucleotide (R00103, EC 3.6.1.22, 3.6.1.9). Catalysed by NAD+ diphosphatase: nudC; nucleoside triphosphate diphosphatase: mazG.
Deoxyuridine <=> dUMP. dUMP + H2O <=> Deoxyuridine + Orthophosphate (R02102, EC 3.1.3.5). Catalysed by 5'/3'-nucleotidase: surE.
(R)-S-Lactoylglutathione <=> Methylglyoxal. (R)-S-Lactoylglutathione <=> Glutathione + Methylglyoxal (R02530, EC 4.4.1.5). Catalysed by lactoylglutathione lyase: gloA (MTO68_09320).
MurAc(oyl-L-Ala-D-gamma-Glu-L-Lys-D-Ala-D-Ala)-diphospho-undecaprenol <=> Undecaprenyl-diphospho-N-acetylmuramoyl-(N-acetylglucosamine)-L-alanyl-gamma-D-glutamyl-L-lysyl-D-alanyl-D-alanine. MurAc(oyl-L-Ala-D-gamma-Glu-L-Lys-D-Ala-D-Ala)-diphospho-undecaprenol + UDP-N-acetyl-alpha-D-glucosamine <=> Undecaprenyl-diphospho-N-acetylmuramoyl-(N-acetylglucosamine)-L-alanyl-gamma-D-glutamyl-L-lysyl-D-alanyl-D-alanine + UDP (R05662, EC 2.4.1.227). Catalysed by UDP-N-acetylglucosamine--N-acetylmuramyl-(pentapeptide) pyrophosphoryl-undecaprenol N-acetylglucosamine transferase: murG.
XTP <=> Xanthosine 5'-phosphate. XTP + H2O <=> Xanthosine 5'-phosphate + Diphosphate (R02720, EC 3.6.1.66). Catalysed by XTP/dITP diphosphohydrolase: rdgB.
3-Carboxy-cis,cis-muconate <=> 3,4-Dihydroxybenzoate. 3,4-Dihydroxybenzoate + Oxygen <=> 3-Carboxy-cis,cis-muconate (R01631, EC 1.13.11.3). Catalysed by protocatechuate 3,4-dioxygenase, alpha subunit: pcaG (MTO68_06500); protocatechuate 3,4-dioxygenase, beta subunit: pcaH (MTO68_06495).
3'-AMP <=> Adenosine. 3'-AMP + H2O <=> Adenosine + Orthophosphate (R01562, EC 3.1.3.6). Catalysed by 5'/3'-nucleotidase: surE.
3'-UMP <=> Uridine. 3'-UMP + H2O <=> Uridine + Orthophosphate (R01877, EC 3.1.3.6). Catalysed by 5'/3'-nucleotidase: surE.
Carbamate <=> Carbamoyl phosphate. ATP + Carbamate <=> ADP + Carbamoyl phosphate (R01395, EC 6.3.5.5). Catalysed by carbamoyl-phosphate synthase large subunit: carB; carbamoyl-phosphate synthase small subunit: carA.
Glutaminyl-tRNA <=> L-Glutamyl-tRNA(Gln). Glutaminyl-tRNA + L-Glutamate + Orthophosphate + ADP <=> L-Glutamyl-tRNA(Gln) + L-Glutamine + ATP + H2O (R03905, EC 6.3.5.7). Catalysed by aspartyl-tRNA(Asn)/glutamyl-tRNA(Gln) amidotransferase subunit B: gatB (MTO68_17485); aspartyl-tRNA(Asn)/glutamyl-tRNA(Gln) amidotransferase subunit C: gatC (MTO68_17475).
3'-CMP <=> Cytidine. 3'-CMP + H2O <=> Cytidine + Orthophosphate (R02370, EC 3.1.3.6). Catalysed by 5'/3'-nucleotidase: surE.
3-Hydroxyisovaleryl-CoA <=> 3-Methylcrotonyl-CoA. 3-Hydroxyisovaleryl-CoA <=> 3-Methylcrotonyl-CoA + H2O (R04137, EC 4.2.1.17). Catalysed by 3-hydroxyacyl-CoA dehydrogenase / enoyl-CoA hydratase / 3-hydroxybutyryl-CoA epimerase / enoyl-CoA isomerase: fadB.
2-Aminoethylphosphonate <=> Phosphonoacetaldehyde. 2-Aminoethylphosphonate + Pyruvate <=> Phosphonoacetaldehyde + L-Alanine (R04152, EC 2.6.1.37). Catalysed by 2-aminoethylphosphonate-pyruvate transaminase: phnW (MTO68_16050).
(2S,3S)-3-Hydroxy-2-methylbutanoyl-CoA <=> 2-Methylacetoacetyl-CoA. (2S,3S)-3-Hydroxy-2-methylbutanoyl-CoA + NAD+ <=> 2-Methylacetoacetyl-CoA + NADH + H+ (R04203, EC 1.1.1.35). Catalysed by 3-hydroxyacyl-CoA dehydrogenase / enoyl-CoA hydratase / 3-hydroxybutyryl-CoA epimerase / enoyl-CoA isomerase: fadB.
(2S,3S)-3-Hydroxy-2-methylbutanoyl-CoA <=> 2-Methylbut-2-enoyl-CoA. (2S,3S)-3-Hydroxy-2-methylbutanoyl-CoA <=> 2-Methylbut-2-enoyl-CoA + H2O (R04204, EC 4.2.1.17). Catalysed by 3-hydroxyacyl-CoA dehydrogenase / enoyl-CoA hydratase / 3-hydroxybutyryl-CoA epimerase / enoyl-CoA isomerase: fadB.
2-Methylbut-2-enoyl-CoA <=> (S)-2-Methylbutanoyl-CoA. (S)-2-Methylbutanoyl-CoA + Acceptor <=> 2-Methylbut-2-enoyl-CoA + Reduced acceptor (R03172, EC 1.3.8.1). Catalysed by butyryl-CoA dehydrogenase: MTO68_11900.
O-1-Alk-1-enyl-2-acyl-sn-glycero-3-phosphoethanolamine <=> 1-Alkenyl-2-acylglycerol. O-1-Alk-1-enyl-2-acyl-sn-glycero-3-phosphoethanolamine + H2O <=> 1-Alkenyl-2-acylglycerol + Ethanolamine phosphate (R07381, EC 3.1.4.3). Catalysed by phospholipase C: MTO68_18230, MTO68_22615.
Guanosine 3'-phosphate <=> Guanosine. Guanosine 3'-phosphate + H2O <=> Guanosine + Orthophosphate (R02148, EC 3.1.3.6). Catalysed by 5'/3'-nucleotidase: surE.
2-Fluorobenzoate <=> 2-Fluorocyclohexadiene-cis,cis-1,2-diol-1-carboxylate. 2-Fluorobenzoate + NADH + H+ + Oxygen <=> 2-Fluorocyclohexadiene-cis,cis-1,2-diol-1-carboxylate + NAD+ (R08100, EC 1.14.12.10). Catalysed by benzoate/toluate 1,2-dioxygenase subunit alpha: benA; benzoate/toluate 1,2-dioxygenase subunit beta: benB.
3-Fluorobenzoate <=> 5-Fluorocyclohexadiene-cis,cis-1,2-diol-1-carboxylate. 3-Fluorobenzoate + NADH + H+ + Oxygen <=> 5-Fluorocyclohexadiene-cis,cis-1,2-diol-1-carboxylate + NAD+ (R08109, EC 1.14.12.10). Catalysed by benzoate/toluate 1,2-dioxygenase subunit alpha: benA; benzoate/toluate 1,2-dioxygenase subunit beta: benB.
4-Fluorocatechol <=> 3-Fluoro-cis,cis-muconate. 4-Fluorocatechol + Oxygen <=> 3-Fluoro-cis,cis-muconate (R08115, EC 1.13.11.1). Catalysed by catechol 1,2-dioxygenase: catA.
4-Fluorobenzoate <=> 4-Fluorocyclohexadiene-cis,cis-1,2-diol-1-carboxylate. 4-Fluorobenzoate + NADH + H+ + Oxygen <=> 4-Fluorocyclohexadiene-cis,cis-1,2-diol-1-carboxylate + NAD+ (R08110, EC 1.14.12.10). Catalysed by benzoate/toluate 1,2-dioxygenase subunit alpha: benA; benzoate/toluate 1,2-dioxygenase subunit beta: benB.
(S)-2-Aminobutanoate <=> 2-Oxobutanoate. (S)-2-Aminobutanoate + 2-Oxoglutarate <=> 2-Oxobutanoate + L-Glutamate (R10991, EC 2.6.1.42). Catalysed by branched-chain amino acid aminotransferase: MTO68_03400.
(S)-2-Aminobutanoate <=> gamma-L-Glutamyl-L-2-aminobutyrate. ATP + L-Glutamate + (S)-2-Aminobutanoate <=> ADP + Orthophosphate + gamma-L-Glutamyl-L-2-aminobutyrate (R10993, EC 6.3.2.2). Catalysed by glutamate---cysteine ligase: gshA.
gamma-L-Glutamyl-L-2-aminobutyrate <=> Ophthalmate. ATP + gamma-L-Glutamyl-L-2-aminobutyrate + Glycine <=> ADP + Orthophosphate + Ophthalmate (R10994, EC 6.3.2.3). Catalysed by glutathione synthase: gshB.
Acyl-[acyl-carrier protein] + Malonyl-[acyl-carrier protein] <=> 3-Oxoacyl-[acyl-carrier protein] + CO2 + Acyl-carrier protein (R02768, EC 2.3.1.41). Catalysed by 3-oxoacyl-[acyl-carrier-protein] synthase I: MTO68_18765.

[Other genes on the map]
atpE (MTO68_22165): F-type H+-transporting ATPase subunit c [K02110]
atpA (MTO68_22150): F-type H+/Na+-transporting ATPase subunit alpha [K02111; EC 7.1.2.2, 7.2.2.1]
atpD (MTO68_22140): F-type H+/Na+-transporting ATPase subunit beta [K02112; EC 7.1.2.2, 7.2.2.1]
atpG (MTO68_22145): F-type H+-transporting ATPase subunit gamma [K02115]
ftsI (MTO68_21470): cell division protein FtsI (penicillin-binding protein 3) [K03587; EC 3.4.16.4]
ponA (MTO68_21445): penicillin-binding protein 1A [K05366; EC 2.4.99.28, 3.4.16.4]
dacC (MTO68_09270): serine-type D-Ala-D-Ala carboxypeptidase (penicillin-binding protein 5/6) [K07258; EC 3.4.16.4]

This pathway is Metabolic pathways - Acinetobacter sp. NyZ410.
KEGG pathway acny01100

[Modules complete in this genome]
De novo purine biosynthesis, PRPP + glutamine => IMP (M00048)
Adenine ribonucleotide biosynthesis, IMP => ADP,ATP (M00049)
CMP-KDO biosynthesis, ribulose-5P => CMP-KDO (M00063)
NADH:quinone oxidoreductase, prokaryotes (M00144)
Succinate dehydrogenase, prokaryotes (M00149)
Citrate cycle, first carbon oxidation, oxaloacetate => 2-oxoglutarate (M00010)
Citrate cycle, second carbon oxidation, 2-oxoglutarate => oxaloacetate (M00011)
Glyoxylate cycle (M00012)
Glutathione biosynthesis, glutamate => glutathione (M00118)
Lysine biosynthesis, succinyl-DAP pathway, aspartate => lysine (M00016)
Benzoate degradation, benzoate => catechol / methylbenzoate => methylcatechol (M00551)
Isoleucine biosynthesis, threonine => 2-oxobutanoate => isoleucine (M00570)
Pimeloyl-ACP biosynthesis, BioC-BioH pathway, malonyl-ACP => pimeloyl-ACP (M00572)
F-type ATPase, prokaryotes and chloroplasts (M00157)
Leucine biosynthesis, 2-oxoisovalerate => 2-oxoisocaproate (M00432)
beta-Oxidation (M00087)
Arginine biosynthesis, ornithine => arginine (M00844)
Lipoic acid biosynthesis, plants and bacteria, octanoyl-ACP => dihydrolipoyl-E2/H (M00881)
Proline degradation, proline => glutamate (M00970)
UDP-GlcNAc biosynthesis, prokaryotes, Fru-6P => UDP-GlcNAc (M00909)
UDP-MurNAc biosynthesis, Fru-6P => UDP-MurNAc (M00995)
PreQ1 biosynthesis, GTP => 7-Aminomethyl-7-deazaguanine (M00988)
